A KEGG organism pathway
Organism: Rugosibacter aromaticivorans (Prokaryotes > Bacteria > Betaproteobacteria > Rugosibacter)
Derived from the reference map by orthology, which does not show that the pathway is active here.

## Reaction sequence 1
(1) beta-D-Glucose 6-phosphate => D-Glucono-1,5-lactone 6-phosphate. beta-D-Glucose 6-phosphate + NADP+ <=> D-Glucono-1,5-lactone 6-phosphate + NADPH + H+ (R02736, EC 1.1.1.363, 1.1.1.49). Catalysed by glucose-6-phosphate 1-dehydrogenase: PG1C_13880. Alternatively: beta-D-Glucose 6-phosphate + NAD+ <=> D-Glucono-1,5-lactone 6-phosphate + NADH + H+ (R10907, EC 1.1.1.363). Catalysed by glucose-6-phosphate 1-dehydrogenase: PG1C_13880.
(2) D-Glucono-1,5-lactone 6-phosphate => 6-Phospho-D-gluconate. D-Glucono-1,5-lactone 6-phosphate + H2O <=> 6-Phospho-D-gluconate (R02035, EC 3.1.1.31). Catalysed by 6-phosphogluconolactonase: PG1C_13855.
(3) 6-Phospho-D-gluconate => D-Ribulose 5-phosphate. 6-Phospho-D-gluconate + NADP+ <=> D-Ribulose 5-phosphate + CO2 + NADPH + H+ (R01528, EC 1.1.1.44). Catalysed by 6-phosphogluconate dehydrogenase: PG1C_13850. Alternatively: 6-Phospho-D-gluconate + NAD+ <=> D-Ribulose 5-phosphate + CO2 + NADH + H+ (R10221, EC 1.1.1.343). Catalysed by 6-phosphogluconate dehydrogenase: PG1C_13850.
(4) D-Ribulose 5-phosphate <=> D-Xylulose 5-phosphate (R01529, EC 5.1.3.1). Catalysed by ribulose-phosphate 3-epimerase: PG1C_10355.
(5) From the product of step 3: D-Ribulose 5-phosphate <=> D-Ribose 5-phosphate. D-Ribose 5-phosphate <=> D-Ribulose 5-phosphate (R01056, EC 5.3.1.6). Catalysed by ribose 5-phosphate isomerase A: PG1C_12340.
(6) D-Ribose 5-phosphate + D-Xylulose 5-phosphate <=> Sedoheptulose 7-phosphate + D-Glyceraldehyde 3-phosphate. Sedoheptulose 7-phosphate + D-Glyceraldehyde 3-phosphate <=> D-Ribose 5-phosphate + D-Xylulose 5-phosphate (R01641, EC 2.2.1.1). Catalysed by transketolase: PG1C_08950, PG1C_08955, PG1C_12290, PG1C_13860.
(7) Sedoheptulose 7-phosphate + D-Glyceraldehyde 3-phosphate <=> D-Erythrose 4-phosphate + D-Fructose 6-phosphate (R08575, EC 2.2.1.2). Catalysed by transaldolase: PG1C_02040.
(8) D-Erythrose 4-phosphate + D-Xylulose 5-phosphate <=> D-Fructose 6-phosphate + D-Glyceraldehyde 3-phosphate. D-Fructose 6-phosphate + D-Glyceraldehyde 3-phosphate <=> D-Erythrose 4-phosphate + D-Xylulose 5-phosphate (R01067, EC 2.2.1.1). Catalysed by transketolase: PG1C_08950, PG1C_08955, PG1C_12290, PG1C_13860.
(9) D-Fructose 6-phosphate <=> alpha-D-Glucose 6-phosphate. alpha-D-Glucose 6-phosphate <=> D-Fructose 6-phosphate (R13199, EC 5.3.1.9). Catalysed by glucose-6-phosphate isomerase: pgi (PG1C_05940).
(10) alpha-D-Glucose 6-phosphate <=> beta-D-Glucose 6-phosphate (R02739, EC 5.3.1.9). Catalysed by glucose-6-phosphate isomerase: pgi.

## Reaction sequence 2
(1) alpha-D-Glucose => alpha-D-Glucose 6-phosphate. ATP + alpha-D-Glucose <=> ADP + alpha-D-Glucose 6-phosphate (R01786, EC 2.7.1.2). Catalysed by glucokinase: PG1C_06000.
(2) alpha-D-Glucose 6-phosphate <=> D-Fructose 6-phosphate. Reaction R13199 (pgi), as in step 9 of reaction sequence 1.
(3) D-Fructose 6-phosphate => D-Fructose 1,6-bisphosphate. ATP + D-Fructose 6-phosphate <=> ADP + D-Fructose 1,6-bisphosphate (R00756, EC 2.7.1.11). Catalysed by ATP-dependent phosphofructokinase / diphosphate-dependent phosphofructokinase: PG1C_08430.
(4) D-Fructose 1,6-bisphosphate <=> Glycerone phosphate + D-Glyceraldehyde 3-phosphate (R01068, EC 4.1.2.13). Catalysed by fructose-bisphosphate aldolase, class II: PG1C_12270; fructose-bisphosphate aldolase, class I: PG1C_05965.
(5) Glycerone phosphate <=> D-Glyceraldehyde 3-phosphate. D-Glyceraldehyde 3-phosphate <=> Glycerone phosphate (R01015, EC 5.3.1.1). Catalysed by triosephosphate isomerase (TIM): PG1C_08310.
(6) D-Glyceraldehyde 3-phosphate <=> 3-Phospho-D-glyceroyl phosphate. D-Glyceraldehyde 3-phosphate + Orthophosphate + NAD+ <=> 3-Phospho-D-glyceroyl phosphate + NADH + H+ (R01061, EC 1.2.1.12). Catalysed by glyceraldehyde 3-phosphate dehydrogenase (phosphorylating): PG1C_12285.
(7) 3-Phospho-D-glyceroyl phosphate <=> 3-Phospho-D-glycerate. ATP + 3-Phospho-D-glycerate <=> ADP + 3-Phospho-D-glyceroyl phosphate (R01512, EC 2.7.2.3). Catalysed by phosphoglycerate kinase: PG1C_12280.
(8) 3-Phospho-D-glycerate <=> 2-Phospho-D-glycerate. 2-Phospho-D-glycerate <=> 3-Phospho-D-glycerate (R01518, EC 5.4.2.11). Catalysed by 2,3-bisphosphoglycerate-dependent phosphoglycerate mutase: gpmA (PG1C_01825); 2,3-bisphosphoglycerate-dependent phosphoglycerate mutase: PG1C_01870.
(9) 2-Phospho-D-glycerate <=> Phosphoenolpyruvate. 2-Phospho-D-glycerate <=> Phosphoenolpyruvate + H2O (R00658, EC 4.2.1.11). Catalysed by enolase 1/2/3: eno (PG1C_07445).
(10) Phosphoenolpyruvate => Pyruvate. ATP + Pyruvate <=> ADP + Phosphoenolpyruvate (R00200, EC 2.7.1.40). Catalysed by pyruvate kinase: PG1C_12275.

## Reaction sequence 3
(1) Acetyl-CoA + Oxaloacetate <=> Citrate. Citrate + CoA <=> Acetyl-CoA + H2O + Oxaloacetate (R00351, EC 2.3.3.1). Catalysed by citrate synthase: gltA (PG1C_04170), PG1C_11205.
(2) Citrate => Isocitrate. Citrate <=> cis-Aconitate + H2O (R01325, EC 4.2.1.3). Catalysed by aconitate hydratase 2 / 2-methylisocitrate dehydratase: PG1C_04125; aconitate hydratase A / 2-methylisocitrate dehydratase: acnA (PG1C_11775). Then: Isocitrate <=> cis-Aconitate + H2O (R01900, EC 4.2.1.3). Catalysed by aconitate hydratase 2 / 2-methylisocitrate dehydratase: PG1C_04125; aconitate hydratase A / 2-methylisocitrate dehydratase: acnA. Alternatively: Citrate <=> Isocitrate (R01324, EC 4.2.1.3). Catalysed by aconitate hydratase 2 / 2-methylisocitrate dehydratase: PG1C_04125; aconitate hydratase A / 2-methylisocitrate dehydratase: acnA.
(3) Isocitrate => 2-Oxoglutarate. Isocitrate + NADP+ <=> Oxalosuccinate + NADPH + H+ (R01899, EC 1.1.1.42). Catalysed by isocitrate dehydrogenase: PG1C_03900. Then: Oxalosuccinate <=> 2-Oxoglutarate + CO2 (R00268, EC 1.1.1.42). Catalysed by isocitrate dehydrogenase: PG1C_03900. Alternatively: Isocitrate + NADP+ <=> 2-Oxoglutarate + CO2 + NADPH + H+ (R00267, EC 1.1.1.42). Catalysed by isocitrate dehydrogenase: PG1C_03900.
(4) 2-Oxoglutarate + Enzyme N6-(lipoyl)lysine => [Dihydrolipoyllysine-residue succinyltransferase] S-succinyldihydrolipoyllysine. 2-Oxoglutarate + Thiamin diphosphate <=> 3-Carboxy-1-hydroxypropyl-ThPP + CO2 (R00621, EC 1.2.4.2). Catalysed by 2-oxoglutarate dehydrogenase E1 component: sucA (PG1C_04175). Then: 3-Carboxy-1-hydroxypropyl-ThPP + Enzyme N6-(lipoyl)lysine <=> [Dihydrolipoyllysine-residue succinyltransferase] S-succinyldihydrolipoyllysine + Thiamin diphosphate (R03316, EC 1.2.4.2). Catalysed by 2-oxoglutarate dehydrogenase E1 component: sucA. Alternatively: 2-Oxoglutarate + Enzyme N6-(lipoyl)lysine <=> [Dihydrolipoyllysine-residue succinyltransferase] S-succinyldihydrolipoyllysine + CO2 (R01700, EC 1.2.4.2). Catalysed by 2-oxoglutarate dehydrogenase E1 component: sucA.
(5) [Dihydrolipoyllysine-residue succinyltransferase] S-succinyldihydrolipoyllysine => Succinyl-CoA + Enzyme N6-(dihydrolipoyl)lysine. Succinyl-CoA + Enzyme N6-(dihydrolipoyl)lysine <=> CoA + [Dihydrolipoyllysine-residue succinyltransferase] S-succinyldihydrolipoyllysine (R02570, EC 2.3.1.61). Catalysed by 2-oxoglutarate dehydrogenase E2 component (dihydrolipoamide succinyltransferase): PG1C_04180.
(6) Enzyme N6-(dihydrolipoyl)lysine => Enzyme N6-(lipoyl)lysine. Enzyme N6-(dihydrolipoyl)lysine + NAD+ <=> Enzyme N6-(lipoyl)lysine + NADH + H+ (R07618, EC 1.8.1.4). Catalysed by dihydrolipoyl dehydrogenase: PG1C_04185, PG1C_11450, PG1C_12335.
(7) Succinyl-CoA <=> Succinate. ATP + Succinate + CoA <=> ADP + Orthophosphate + Succinyl-CoA (R00405, EC 6.2.1.5). Catalysed by succinyl-CoA synthetase alpha subunit: PG1C_10060; succinyl-CoA synthetase beta subunit: sucC (PG1C_10065).
(8) Succinate <=> Fumarate. Quinone + Succinate <=> Hydroquinone + Fumarate (R02164, EC 1.3.5.1). Catalysed by succinate dehydrogenase flavoprotein subunit: PG1C_04155, PG1C_04320; succinate dehydrogenase iron-sulfur subunit: sdhB (PG1C_04160), sdhB (PG1C_09765); succinate dehydrogenase cytochrome b subunit: PG1C_04145, PG1C_09775; succinate dehydrogenase membrane anchor subunit: PG1C_04150, PG1C_09770.
(9) Fumarate <=> (S)-Malate. (S)-Malate <=> Fumarate + H2O (R01082, EC 4.2.1.2). Catalysed by fumarate hydratase, class I: PG1C_06490; fumarate hydratase, class II: PG1C_11780.
(10) (S)-Malate <=> Oxaloacetate. (S)-Malate + NAD+ <=> Oxaloacetate + NADH + H+ (R00342, EC 1.1.1.37). Catalysed by malate dehydrogenase: PG1C_04135.

## Reaction sequence 4
(1) Acetyl-CoA + Oxaloacetate <=> Citrate. Reaction R00351 (gltA, PG1C_11205), as in step 1 of reaction sequence 3.
(2) Citrate => cis-Aconitate. Reaction R01325 (PG1C_04125, acnA), as in step 2 of reaction sequence 3.
(3) cis-Aconitate => Isocitrate. Reaction R01900 (PG1C_04125, acnA), as in step 2 of reaction sequence 3.
(4) Isocitrate => Glyoxylate. Isocitrate <=> Succinate + Glyoxylate (R00479, EC 4.1.3.1). Catalysed by isocitrate/methylisocitrate lyase: PG1C_03880.
(5) Acetyl-CoA + Glyoxylate <=> (S)-Malate. (S)-Malate + CoA <=> Acetyl-CoA + H2O + Glyoxylate (R00472, EC 2.3.3.9). Catalysed by malate synthase: PG1C_03875.
(6) (S)-Malate <=> Oxaloacetate. Reaction R00342 (PG1C_04135), as in step 10 of reaction sequence 3.

## Reaction sequence 5
(1) Glycine + Lipoylprotein <=> [Protein]-S8-aminomethyldihydrolipoyllysine + CO2 (R03425, EC 1.4.4.2). Catalysed by glycine cleavage system P protein (glycine dehydrogenase): PG1C_03685.
(2) [Protein]-S8-aminomethyldihydrolipoyllysine + Tetrahydrofolate <=> Dihydrolipoylprotein + 5,10-Methylenetetrahydrofolate + Ammonia (R04125, EC 2.1.2.10). Catalysed by glycine cleavage system T protein (aminomethyltransferase): PG1C_03695.
(3) Dihydrolipoylprotein => Lipoylprotein. Dihydrolipoylprotein + NAD+ <=> Lipoylprotein + NADH + H+ (R03815, EC 1.8.1.4). Catalysed by dihydrolipoyl dehydrogenase: PG1C_04185, PG1C_11450, PG1C_12335.
(4) From the substrate of step 2: Glycine + Tetrahydrofolate => Ammonia + 5,10-Methylenetetrahydrofolate. Glycine + Tetrahydrofolate + NAD+ <=> 5,10-Methylenetetrahydrofolate + Ammonia + CO2 + NADH + H+ (R01221, EC 1.4.1.27). Catalysed by glycine cleavage system P protein (glycine dehydrogenase): PG1C_03685; dihydrolipoyl dehydrogenase: PG1C_04185, PG1C_11450, PG1C_12335; glycine cleavage system T protein (aminomethyltransferase): PG1C_03695; glycine cleavage system H protein: PG1C_03690.

## Reaction sequence 6
(1) 3-Phospho-D-glycerate => 3-Phosphonooxypyruvate. 3-Phospho-D-glycerate + NAD+ <=> 3-Phosphonooxypyruvate + NADH + H+ (R01513, EC 1.1.1.95). Catalysed by D-3-phosphoglycerate dehydrogenase / 2-oxoglutarate reductase: PG1C_08700.
(2) 3-Phosphonooxypyruvate => O-Phospho-L-serine. O-Phospho-L-serine + 2-Oxoglutarate <=> 3-Phosphonooxypyruvate + L-Glutamate (R04173, EC 2.6.1.52). Catalysed by phosphoserine aminotransferase: PG1C_08705.
(3) O-Phospho-L-serine => L-Serine. O-Phospho-L-serine + H2O <=> L-Serine + Orthophosphate (R00582, EC 3.1.3.3). Catalysed by phosphoserine / homoserine phosphotransferase: thrH (PG1C_13750).

## Reaction sequence 7
(1) L-Serine => O-Acetyl-L-serine. L-Serine + Acetyl-CoA <=> O-Acetyl-L-serine + CoA (R00586, EC 2.3.1.30). Catalysed by serine O-acetyltransferase: PG1C_03105.
(2) O-Acetyl-L-serine + Hydrogen sulfide => L-Cysteine. O-Acetyl-L-serine + Hydrogen sulfide <=> L-Cysteine + Acetate (R00897, EC 2.5.1.47). Catalysed by cysteine synthase: PG1C_11655.

## Reaction sequence 8 (genes listed for only part of it)
(1) Acetyl-CoA <=> Pyruvate. Reaction R01196 or R10866. No gene is listed for this step.
(2) Pyruvate => Phosphoenolpyruvate. ATP + Pyruvate + H2O <=> AMP + Phosphoenolpyruvate + Orthophosphate (R00199, EC 2.7.9.2). Catalysed by pyruvate, water dikinase: PG1C_06670.
(3) Phosphoenolpyruvate => Oxaloacetate. Orthophosphate + Oxaloacetate <=> H2O + Phosphoenolpyruvate + CO2 (R00345, EC 4.1.1.31). Catalysed by phosphoenolpyruvate carboxylase: PG1C_06125.
Alternative to steps 2-3: Pyruvate => Oxaloacetate. ATP + Pyruvate + HCO3- <=> ADP + Orthophosphate + Oxaloacetate (R00344, EC 6.4.1.1). Catalysed by pyruvate carboxylase: PG1C_01085.
(4) Oxaloacetate <=> (S)-Malate. Reaction R00342 (PG1C_04135), as in step 10 of reaction sequence 3.
(5) (S)-Malate <=> Fumarate. Reaction R01082 (PG1C_06490, PG1C_11780), as in step 9 of reaction sequence 3.
(6) Fumarate <=> Succinate. Reaction R02164 (PG1C_04155, PG1C_04320, sdhB, PG1C_04145, PG1C_09775, PG1C_04150, PG1C_09770), as in step 8 of reaction sequence 3.
(7) Succinate <=> Succinyl-CoA. Reaction R00405 (PG1C_10060, sucC), as in step 7 of reaction sequence 3.
(8) Succinyl-CoA <=> 2-Oxoglutarate. Reaction R01197. No gene is listed for this step.
(9) 2-Oxoglutarate <=> Isocitrate. Reaction R00267 (PG1C_03900), as in step 3 of reaction sequence 3.
(10) Isocitrate => cis-Aconitate. Reaction R01900 (PG1C_04125, acnA), as in step 2 of reaction sequence 3.
(11) cis-Aconitate => Citrate. Reaction R01325 (PG1C_04125, acnA), as in step 2 of reaction sequence 3.
(12) Citrate => (3S)-Citryl-CoA. Reaction R01322. No gene is listed for this step.
(13) (3S)-Citryl-CoA => Oxaloacetate + Acetyl-CoA. Reaction R00354. No gene is listed for this step.

## Reaction sequence 9 (genes listed for only part of it)
(1) Propanoyl-CoA => (S)-Methylmalonyl-CoA. ATP + Propanoyl-CoA + HCO3- <=> ADP + Orthophosphate + (S)-Methylmalonyl-CoA (R01859, EC 6.4.1.3). Catalysed by propionyl-CoA carboxylase alpha subunit: PG1C_12980; propionyl-CoA carboxylase beta subunit: PG1C_12975.
(2) (S)-Methylmalonyl-CoA => (R)-Methylmalonyl-CoA. Reaction R02765. No gene is listed for this step.
(3) (R)-Methylmalonyl-CoA <=> Succinyl-CoA (R00833, EC 5.4.99.2). Catalysed by methylmalonyl-CoA mutase: PG1C_12965.

## Further reactions
Acetyl-CoA => Malonyl-CoA. ATP + Acetyl-CoA + HCO3- <=> ADP + Orthophosphate + Malonyl-CoA (R00742, EC 6.4.1.2). Catalysed by acetyl-CoA carboxylase, biotin carboxylase subunit: PG1C_01550; acetyl-CoA carboxylase carboxyl transferase subunit alpha: PG1C_11985; acetyl-CoA carboxylase carboxyl transferase subunit beta: PG1C_05485; acetyl-CoA carboxylase biotin carboxyl carrier protein: PG1C_01555.
3-Hydroxypropionyl-CoA => Propenoyl-CoA. 3-Hydroxypropionyl-CoA <=> Propenoyl-CoA + H2O (R03045, EC 4.2.1.17). Catalysed by 3-hydroxyacyl-CoA dehydrogenase / enoyl-CoA hydratase / 3-hydroxybutyryl-CoA epimerase: PG1C_02000.
3-Methylfumaryl-CoA => (3S)-Citramalyl-CoA. 3-Methylfumaryl-CoA + H2O <=> (3S)-Citramalyl-CoA (R09282, EC 4.2.1.153). Catalysed by 3-methylfumaryl-CoA hydratase: PG1C_11190.
Crotonoyl-CoA <=> (S)-3-Hydroxybutanoyl-CoA. (S)-3-Hydroxybutanoyl-CoA <=> Crotonoyl-CoA + H2O (R03026, EC 4.2.1.17). Catalysed by 3-hydroxyacyl-CoA dehydrogenase / enoyl-CoA hydratase / 3-hydroxybutyryl-CoA epimerase: PG1C_02000.
(S)-3-Hydroxybutanoyl-CoA <=> Acetoacetyl-CoA. (S)-3-Hydroxybutanoyl-CoA + NAD+ <=> Acetoacetyl-CoA + NADH + H+ (R01975, EC 1.1.1.35). Catalysed by 3-hydroxyacyl-CoA dehydrogenase / enoyl-CoA hydratase / 3-hydroxybutyryl-CoA epimerase: PG1C_02000.
Acetoacetyl-CoA <=> Acetyl-CoA. 2 Acetyl-CoA <=> CoA + Acetoacetyl-CoA (R00238, EC 2.3.1.9). Catalysed by acetyl-CoA C-acetyltransferase: PG1C_01995, PG1C_10620, PG1C_11305.
Acetoacetyl-CoA <=> (R)-3-Hydroxybutanoyl-CoA. (R)-3-Hydroxybutanoyl-CoA + NADP+ <=> Acetoacetyl-CoA + NADPH + H+ (R01977, EC 1.1.1.36). Catalysed by acetoacetyl-CoA reductase: PG1C_09630, PG1C_09635.
(R)-3-Hydroxybutanoyl-CoA <=> Crotonoyl-CoA. (R)-3-Hydroxybutanoyl-CoA <=> Crotonoyl-CoA + H2O (R03027, EC 4.2.1.55). Catalysed by 3-hydroxybutyryl-CoA dehydratase: PG1C_06265.
D-Erythrose 4-phosphate + Glycerone phosphate => Sedoheptulose 1,7-bisphosphate. Sedoheptulose 1,7-bisphosphate <=> Glycerone phosphate + D-Erythrose 4-phosphate (R01829, EC 4.1.2.13). Catalysed by fructose-bisphosphate aldolase, class II: PG1C_12270; fructose-bisphosphate aldolase, class I: PG1C_05965.
Hydrogen peroxide => Oxygen. 2 Hydrogen peroxide <=> Oxygen + 2 H2O (R00009, EC 1.11.1.6). Catalysed by catalase: PG1C_13970.
Glycine => L-Serine. 5,10-Methylenetetrahydrofolate + Glycine + H2O <=> Tetrahydrofolate + L-Serine (R00945, EC 2.1.2.1). Catalysed by glycine hydroxymethyltransferase: glyA (PG1C_01860).
Acetate <=> Acetyl phosphate. ATP + Acetate <=> ADP + Acetyl phosphate (R00315, EC 2.7.2.1). Catalysed by acetate kinase: PG1C_02045.
Acetate => Acetyl-CoA. ATP + Acetate + CoA <=> AMP + Diphosphate + Acetyl-CoA (R00235, EC 6.2.1.1). Catalysed by acetyl-CoA synthetase: PG1C_06520.
10-Formyltetrahydrofolate => 5,10-Methenyltetrahydrofolate. 5,10-Methenyltetrahydrofolate + H2O <=> 10-Formyltetrahydrofolate + H+ (R01655, EC 3.5.4.9). Catalysed by methylenetetrahydrofolate dehydrogenase (NADP+) / methenyltetrahydrofolate cyclohydrolase: PG1C_06160.
5,10-Methenyltetrahydrofolate => 5,10-Methylenetetrahydrofolate. 5,10-Methylenetetrahydrofolate + NADP+ <=> 5,10-Methenyltetrahydrofolate + NADPH (R01220, EC 1.5.1.5). Catalysed by methylenetetrahydrofolate dehydrogenase (NADP+) / methenyltetrahydrofolate cyclohydrolase: PG1C_06160.
5,10-Methylenetetrahydrofolate => 5-Methyltetrahydrofolate. 5-Methyltetrahydrofolate + NAD+ <=> 5,10-Methylenetetrahydrofolate + NADH + H+ (R07168, EC 1.5.1.54). Catalysed by methylenetetrahydrofolate reductase (NADH): PG1C_02350.
(S)-Malate <=> Pyruvate + CO2. (S)-Malate + NADP+ <=> Pyruvate + CO2 + NADPH + H+ (R00216, EC 1.1.1.40). Catalysed by malate dehydrogenase (oxaloacetate-decarboxylating)(NADP+): PG1C_02440.
D-Ribose 5-phosphate <=> 5-Phospho-alpha-D-ribose 1-diphosphate. ATP + D-Ribose 5-phosphate <=> AMP + 5-Phospho-alpha-D-ribose 1-diphosphate (R01049, EC 2.7.6.1). Catalysed by ribose-phosphate pyrophosphokinase: PG1C_01715.
(Z)-But-2-ene-1,2,3-tricarboxylate <=> (2S,3R)-3-Hydroxybutane-1,2,3-tricarboxylate. (2S,3R)-3-Hydroxybutane-1,2,3-tricarboxylate <=> (Z)-But-2-ene-1,2,3-tricarboxylate + H2O (R04425, EC 4.2.1.99). Catalysed by aconitate hydratase 2 / 2-methylisocitrate dehydratase: PG1C_04125; aconitate hydratase A / 2-methylisocitrate dehydratase: acnA.
Pyruvate => Acetyl-CoA. Pyruvate + CoA + NAD+ <=> Acetyl-CoA + CO2 + NADH + H+ (R00209, EC 1.2.1.104). Catalysed by pyruvate dehydrogenase E1 component subunit alpha: PG1C_10415; pyruvate dehydrogenase E1 component subunit beta: PG1C_10410; pyruvate dehydrogenase E1 component: aceE (PG1C_12325); dihydrolipoyl dehydrogenase: PG1C_04185, PG1C_11450, PG1C_12335; pyruvate dehydrogenase E2 component (dihydrolipoyllysine-residue acetyltransferase): PG1C_10405, PG1C_12330.
(S)-3-Hydroxybutanoyl-CoA <=> Acetoacetyl-CoA. (S)-3-Hydroxybutanoyl-CoA + NADP+ <=> Acetoacetyl-CoA + NADPH + H+ (R01976, EC 1.1.1.157). Catalysed by 3-hydroxybutyryl-CoA dehydrogenase: PG1C_12665.
2-Oxoglutarate => Succinyl-CoA. 2-Oxoglutarate + CoA + NAD+ <=> Succinyl-CoA + CO2 + NADH + H+ (R08549, EC 1.2.1.105). Catalysed by 2-oxoglutarate dehydrogenase E1 component: sucA; dihydrolipoyl dehydrogenase: PG1C_04185, PG1C_11450, PG1C_12335; 2-oxoglutarate dehydrogenase E2 component (dihydrolipoamide succinyltransferase): PG1C_04180.
alpha-D-Glucose 6-phosphate <=> beta-D-Fructose 6-phosphate (R02740, EC 5.3.1.9). Catalysed by glucose-6-phosphate isomerase: pgi.
L-Serine => Ammonia + Pyruvate. L-Serine <=> Pyruvate + Ammonia (R00220, EC 4.3.1.19). Catalysed by threonine dehydratase: PG1C_01140.
Formate => CO2. Formate + NAD+ <=> H+ + CO2 + NADH (R00519, EC 1.17.1.9). Catalysed by formate dehydrogenase major subunit: PG1C_10635; formate dehydrogenase iron-sulfur subunit: PG1C_10640; formate dehydrogenase subunit delta: PG1C_10625; formate dehydrogenase subunit gamma: PG1C_10645.
Formaldehyde => Formate. S-(Hydroxymethyl)glutathione + NAD+ <=> S-Formylglutathione + NADH + H+ (R06983, EC 1.1.1.284). Catalysed by S-(hydroxymethyl)glutathione dehydrogenase / alcohol dehydrogenase: PG1C_07480.

The pathway described above: Carbon metabolism - Rugosibacter aromaticivorans
KEGG pathway rbu01200
Class: Pathway map

## Modules complete in this genome
Serine biosynthesis, glycerate-3P => serine (M00020)
Cysteine biosynthesis, serine => cysteine (M00021)
Citrate cycle, first carbon oxidation, oxaloacetate => 2-oxoglutarate (M00010)
Citrate cycle, second carbon oxidation, 2-oxoglutarate => oxaloacetate (M00011)
Glyoxylate cycle (M00012)
Glycolysis, core module involving three-carbon compounds (M00002)
Pentose phosphate pathway (Pentose phosphate cycle) (M00004)
PRPP biosynthesis, ribose-5P => PRPP (M00005)
Pentose phosphate pathway, oxidative phase, glucose-6P => ribulose-5P (M00006)
Glycolysis (Embden-Meyerhof pathway), glucose => pyruvate (M00001)
Pentose phosphate pathway, non-oxidative phase, fructose-6P => ribose-5P (M00007)
Citrate cycle (TCA cycle, Krebs cycle) (M00009)
Glycine cleavage system (M00621)
CAM (Crassulacean acid metabolism), dark (M00168)
Pyruvate oxidation, pyruvate => acetyl-CoA (M00307)
